One subsystem of 790 (emmaatlls/git_repository_emma), a genome-scale metabolic model of an organism or community that the file does not name: 7 reactions and 3 genes.
The model file names no subsystems; reactions are grouped by the subsystem or pathway that their identifiers have in BiGG, VMH, KEGG or MetaCyc, so a group may be only a fragment of its pathway.

1. 3R-3-Hydroxybutanoyl-acyl-carrier-protein hydro-lyase
   R-3-Hydroxybutanoyl-acyl-carrier protein <-> But-2-enoyl-[acyl-carrier protein] + H2O  (cytosol)

2. 3R-3-Hydroxybutanoyl-acyl-carrier protein NADP oxidoreductase
   NADP+ + R-3-Hydroxybutanoyl-acyl-carrier protein <-> Acetoacetyl-ACP + H+ + NADPH  (cytosol)
   Genes: COMOFD_06117

3. Glycerophosphodiester phosphodiesterase (Glycerophosphocholine)
   Sn-Glycero-3-phosphocholine + H2O -> Choline + Glycerol 3-phosphate + H+  (extracellular space)
   Genes: COMOFD_04224

4. Glycerophosphodiester phosphodiesterase (Glycerophosphoethanolamine)
   Glycerophosphoglycerol + H2O -> Glycerol 3-phosphate + Glycerol + H+  (extracellular space)
   Genes: COMOFD_04224

5. Glycerophosphodiester phosphodiesterase (Glycerophosphoserine)
   Glycerophosphoserine + H2O -> Glycerol 3-phosphate + H+ + L-Serine  (extracellular space)
   Genes: COMOFD_04224

6. Glycerophosphodiester phosphodiesterase (Glycerophosphoglycerol)
   Glycerophosphoglycerol [extracellular space] + H2O [cytosol] -> Glycerol 3-phosphate [cytosol] + Glycerol [cytosol] + H+ [cytosol]
   Genes: COMOFD_04224

7. NAD diphosphatase, peroxisomal
   H2O + NAD+ <-> AMP + NMN + 2 H+  (cytosol)
   Genes: COMOFD_05125

Genes: COMOFD_06117, COMOFD_04224, COMOFD_05125

Subsystem: Lipid Metabolism